Cysteine Metabolism in an organism or community that the file does not name
Subsystem of bsubtilis-GEM (hollowjellyfish0405/GEM-Analysis-gapseq-AlphaGEM-Zebrafish), a genome-scale metabolic model of an organism or community that the file does not name. It holds 10 reactions and 26 genes.
The model file names no subsystems; reactions are grouped by the subsystem or pathway that their identifiers have in BiGG, VMH, KEGG or MetaCyc, so a group may be only a fragment of its pathway.

1. serine O-acetyltransferase
   L-Serine + Acetyl-CoA ⇌ Coenzyme A + O-Acetyl-L-serine  (cytoplasm)
   Genes: Q06750

2. cysteine synthase, EC 2.5.1.47, 2.5.1.65
   O-Acetyl-L-serine + Hydrogen sulfide → H+ + Acetate + L-Cysteine  (cytoplasm)
   Genes: O05393 or O34476 or P37887

3. Cysteine Desulfhydrase, EC 4.4.1.1, 4.4.1.28, 4.4.1.8
   H2O + L-Cysteine → Pyruvate + Ammonium + Hydrogen sulfide  (cytoplasm)
   Genes: O34874 or O34599 or P17731 or O31632 or Q795M6 or O31665 or O31631 or O05394 or P53001 or P16524 or P38033

4. adenylyl-sulfate kinase
   ATP + Adenosine 5'-phosphosulfate → H+ + ADP + 3'-Phosphoadenylyl sulfate  (cytoplasm)
   Genes: O06735 or O34577

5. phosphoadenylyl-sulfate reductase (thioredoxin), EC 1.8.4.8
   3'-Phosphoadenylyl sulfate + Reduced thioredoxin → Sulfite + 2 H+ + Adenosine 3',5'-bisphosphate + Oxidized thioredoxin  (cytoplasm)
   Genes: (P14949 and P94498) or (P14949 and O06737)

6. 3',5'-bisphosphate nucleotidase, EC 3.1.3.7, 3.1.3.97
   H2O + Adenosine 3',5'-bisphosphate → Phosphate + AMP  (cytoplasm)
   Genes: Q45499

7. phosphoadenylyl-sulfate reductase (glutaredoxin), EC 1.8.4.8
   3'-Phosphoadenylyl sulfate + glutaredoxin (reduced) → Sulfite + 2 H+ + Adenosine 3',5'-bisphosphate + glutaredoxin (oxidized)  (cytoplasm)
   Genes: (O34639 and P94498) or (O34639 and O06737)

8. alanyl aminopeptidase (cys-gly), EC 3.4.11.1, 3.4.11.2, 3.4.11.23
   H2O + Cys-Gly → L-Cysteine + Glycine  (cytoplasm)
   Genes: P54542 or O32106

9. L-cysteine sulfinic acid desulfurase, EC 4.1.1.12, 4.4.1.1
   3-Sulfino-L-alanine + 2 H+ → L-Alanine + sulfur dioxide  (cytoplasm)
   Genes: O34874 or O34599 or P42253 or O32164 or P38033

10. D-cysteine desulfhydrase, EC 4.4.1.15
   H2O + D-Cysteine → Pyruvate + Ammonium + Hydrogen sulfide  (cytoplasm)
   Genes: O05393